Carbon metabolism - Alterisphingorhabdus coralli
KEGG pathway acoa01200
Organism: Alterisphingorhabdus coralli (Prokaryotes > Bacteria > Alphaproteobacteria > Alterisphingorhabdus)
Genes are placed on KEGG's reference pathway by orthology. The organism may not use every step.
Only part of this genome's gene assignments is listed here.
Class: Pathway map

## Glycolysis, core module involving three-carbon compounds (module M00002, complete in this genome)
Step 1: Glycerone phosphate <=> D-Glyceraldehyde 3-phosphate. D-Glyceraldehyde 3-phosphate <=> Glycerone phosphate (R01015, EC 5.3.1.1). Catalysed by triosephosphate isomerase (TIM): tpiA (RB602_08740).
Step 2: D-Glyceraldehyde 3-phosphate <=> 3-Phospho-D-glyceroyl phosphate. D-Glyceraldehyde 3-phosphate + Orthophosphate + NAD+ <=> 3-Phospho-D-glyceroyl phosphate + NADH + H+ (R01061, EC 1.2.1.12). Catalysed by glyceraldehyde 3-phosphate dehydrogenase (phosphorylating): gap (RB602_08520).
Step 3: 3-Phospho-D-glyceroyl phosphate <=> 3-Phospho-D-glycerate. Reaction R01512.
Step 4: 3-Phospho-D-glycerate <=> 2-Phospho-D-glycerate. 2-Phospho-D-glycerate <=> 3-Phospho-D-glycerate (R01518, EC 5.4.2.11). Catalysed by 2,3-bisphosphoglycerate-dependent phosphoglycerate mutase: gpmA (RB602_02460).
Step 5: 2-Phospho-D-glycerate <=> Phosphoenolpyruvate. 2-Phospho-D-glycerate <=> Phosphoenolpyruvate + H2O (R00658, EC 4.2.1.11). Catalysed by enolase 1/2/3: eno (RB602_09465).
Step 6: Phosphoenolpyruvate => Pyruvate. ATP + Pyruvate <=> ADP + Phosphoenolpyruvate (R00200, EC 2.7.1.40). Catalysed by pyruvate kinase: pyk (RB602_03370).

## Pentose phosphate pathway, non-oxidative phase, fructose-6P => ribose-5P (module M00007, complete in this genome)
Step 1: D-Fructose 6-phosphate + D-Glyceraldehyde 3-phosphate <=> D-Erythrose 4-phosphate + D-Xylulose 5-phosphate (R01067, EC 2.2.1.1). Catalysed by transketolase: tkt (RB602_08515).
Step 2: D-Erythrose 4-phosphate + D-Fructose 6-phosphate <=> Sedoheptulose 7-phosphate + D-Glyceraldehyde 3-phosphate. Sedoheptulose 7-phosphate + D-Glyceraldehyde 3-phosphate <=> D-Erythrose 4-phosphate + D-Fructose 6-phosphate (R08575, EC 2.2.1.2). Catalysed by transaldolase: fsa (RB602_09895).
Step 3: Sedoheptulose 7-phosphate + D-Glyceraldehyde 3-phosphate <=> D-Ribose 5-phosphate + D-Xylulose 5-phosphate (R01641, EC 2.2.1.1). Catalysed by transketolase: tkt.
Step 4: D-Xylulose 5-phosphate <=> D-Ribulose 5-phosphate. D-Ribulose 5-phosphate <=> D-Xylulose 5-phosphate (R01529, EC 5.1.3.1). Catalysed by ribulose-phosphate 3-epimerase: rpe (RB602_00175).
Step 5: D-Ribulose 5-phosphate <=> D-Ribose 5-phosphate. D-Ribose 5-phosphate <=> D-Ribulose 5-phosphate (R01056, EC 5.3.1.6). Catalysed by ribose 5-phosphate isomerase B: rpiB (RB602_04525).

## Entner-Doudoroff pathway, glucose-6P => glyceraldehyde-3P + pyruvate (module M00008, complete in this genome)
Step 1: beta-D-Glucose 6-phosphate => D-Glucono-1,5-lactone 6-phosphate. beta-D-Glucose 6-phosphate + NADP+ <=> D-Glucono-1,5-lactone 6-phosphate + NADPH + H+ (R02736, EC 1.1.1.363, 1.1.1.49). Catalysed by glucose-6-phosphate 1-dehydrogenase: zwf (RB602_02030).
Step 2: D-Glucono-1,5-lactone 6-phosphate => 6-Phospho-D-gluconate. Reaction R02035.
Step 3: 6-Phospho-D-gluconate => 2-Dehydro-3-deoxy-6-phospho-D-gluconate. 6-Phospho-D-gluconate <=> 2-Dehydro-3-deoxy-6-phospho-D-gluconate + H2O (R02036, EC 4.2.1.12). Catalysed by phosphogluconate dehydratase: edd (RB602_02020).
Step 4: 2-Dehydro-3-deoxy-6-phospho-D-gluconate <=> D-Glyceraldehyde 3-phosphate + Pyruvate (R05605, EC 4.1.2.14). Catalysed by 2-dehydro-3-deoxyphosphogluconate aldolase / (4S)-4-hydroxy-2-oxoglutarate aldolase: eda (RB602_02010).

## CAM (Crassulacean acid metabolism), dark (module M00168, complete in this genome)
Step 1: Phosphoenolpyruvate + CO2 => Oxaloacetate. Orthophosphate + Oxaloacetate <=> H2O + Phosphoenolpyruvate + CO2 (R00345, EC 4.1.1.31). Catalysed by phosphoenolpyruvate carboxylase: ppc (RB602_14800).
Step 2: Oxaloacetate <=> (S)-Malate. (S)-Malate + NAD+ <=> Oxaloacetate + NADH + H+ (R00342, EC 1.1.1.37). Catalysed by malate dehydrogenase: mdh (RB602_05975).

## Reductive pentose phosphate cycle (Calvin cycle) (module M00165, partly present)
Step 1: CO2 + D-Ribulose 1,5-bisphosphate => 3-Phospho-D-glycerate. Reaction R00024.
Step 2: 3-Phospho-D-glycerate <=> 3-Phospho-D-glyceroyl phosphate. Reaction R01512.
Step 3: 3-Phospho-D-glyceroyl phosphate <=> D-Glyceraldehyde 3-phosphate. Reaction R01061 (gap), as in step 2 of module M00002.
Step 4: D-Glyceraldehyde 3-phosphate <=> Glycerone phosphate. Reaction R01015 (tpiA), as in step 1 of module M00002.
Step 5: D-Glyceraldehyde 3-phosphate + Glycerone phosphate <=> D-Fructose 1,6-bisphosphate. D-Fructose 1,6-bisphosphate <=> Glycerone phosphate + D-Glyceraldehyde 3-phosphate (R01068, EC 4.1.2.13). Catalysed by fructose-bisphosphate aldolase, class I: RB602_08535.
Step 6: D-Fructose 1,6-bisphosphate => D-Fructose 6-phosphate. D-Fructose 1,6-bisphosphate + H2O <=> D-Fructose 6-phosphate + Orthophosphate (R00762, EC 3.1.3.11). Catalysed by fructose-1,6-bisphosphatase II / sedoheptulose-1,7-bisphosphatase: glpX (RB602_11985).
Step 7: D-Fructose 6-phosphate + D-Glyceraldehyde 3-phosphate <=> D-Erythrose 4-phosphate + D-Xylulose 5-phosphate. Reaction R01067 (tkt), as in step 1 of module M00007.
Step 8: D-Erythrose 4-phosphate + Glycerone phosphate => Sedoheptulose 1,7-bisphosphate. Sedoheptulose 1,7-bisphosphate <=> Glycerone phosphate + D-Erythrose 4-phosphate (R01829, EC 4.1.2.13). Catalysed by fructose-bisphosphate aldolase, class I: RB602_08535.
Step 9: From the product of step 7: D-Erythrose 4-phosphate + D-Fructose 6-phosphate <=> Sedoheptulose 7-phosphate + D-Glyceraldehyde 3-phosphate. Reaction R08575 (fsa), as in step 2 of module M00007.
Step 10: From the product of step 8: Sedoheptulose 1,7-bisphosphate => Sedoheptulose 7-phosphate. Sedoheptulose 1,7-bisphosphate + H2O <=> Sedoheptulose 7-phosphate + Orthophosphate (R01845, EC 3.1.3.11, 3.1.3.37). Catalysed by fructose-1,6-bisphosphatase II / sedoheptulose-1,7-bisphosphatase: glpX.
Step 11: Sedoheptulose 7-phosphate + D-Glyceraldehyde 3-phosphate <=> D-Ribose 5-phosphate + D-Xylulose 5-phosphate. Reaction R01641 (tkt), as in step 3 of module M00007.
Step 12: D-Ribose 5-phosphate <=> D-Ribulose 5-phosphate. Reaction R01056 (rpiB), as in step 5 of module M00007.
Step 13: From the product of step 11: D-Xylulose 5-phosphate <=> D-Ribulose 5-phosphate. Reaction R01529 (rpe), as in step 4 of module M00007.
Step 14: D-Ribulose 5-phosphate => D-Ribulose 1,5-bisphosphate. Reaction R01523.

## Pentose phosphate pathway (Pentose phosphate cycle) (module M00004, partly present)
Step 1: beta-D-Glucose 6-phosphate => D-Glucono-1,5-lactone 6-phosphate. Reaction R02736 (zwf), as in step 1 of module M00008. Alternatively: beta-D-Glucose 6-phosphate + NAD+ <=> D-Glucono-1,5-lactone 6-phosphate + NADH + H+ (R10907, EC 1.1.1.363). Catalysed by glucose-6-phosphate 1-dehydrogenase: zwf.
Step 2: D-Glucono-1,5-lactone 6-phosphate => 6-Phospho-D-gluconate. Reaction R02035.
Step 3: 6-Phospho-D-gluconate => D-Ribulose 5-phosphate. Reaction R01528 or R10221.
Step 4: D-Ribulose 5-phosphate <=> D-Xylulose 5-phosphate. Reaction R01529 (rpe), as in step 4 of module M00007.
Step 5: From the product of step 3: D-Ribulose 5-phosphate <=> D-Ribose 5-phosphate. Reaction R01056 (rpiB), as in step 5 of module M00007.
Step 6: D-Ribose 5-phosphate + D-Xylulose 5-phosphate <=> Sedoheptulose 7-phosphate + D-Glyceraldehyde 3-phosphate. Reaction R01641 (tkt), as in step 3 of module M00007.
Step 7: Sedoheptulose 7-phosphate + D-Glyceraldehyde 3-phosphate <=> D-Erythrose 4-phosphate + D-Fructose 6-phosphate. Reaction R08575 (fsa), as in step 2 of module M00007.
Step 8: D-Erythrose 4-phosphate + D-Xylulose 5-phosphate <=> D-Fructose 6-phosphate + D-Glyceraldehyde 3-phosphate. Reaction R01067 (tkt), as in step 1 of module M00007.
Step 9: D-Fructose 6-phosphate <=> alpha-D-Glucose 6-phosphate. alpha-D-Glucose 6-phosphate <=> D-Fructose 6-phosphate (R13199, EC 5.3.1.9). Catalysed by glucose-6-phosphate isomerase: pgi (RB602_08975).
Step 10: alpha-D-Glucose 6-phosphate <=> beta-D-Glucose 6-phosphate (R02739, EC 5.3.1.9). Catalysed by glucose-6-phosphate isomerase: pgi.

## Glycine cleavage system (module M00621, partly present)
Step 1: Glycine + Lipoylprotein <=> [Protein]-S8-aminomethyldihydrolipoyllysine + CO2 (R03425, EC 1.4.4.2). Catalysed by glycine cleavage system P protein (glycine dehydrogenase) subunit 1: gcvPA (RB602_10045).
Step 2: [Protein]-S8-aminomethyldihydrolipoyllysine + Tetrahydrofolate <=> Dihydrolipoylprotein + 5,10-Methylenetetrahydrofolate + Ammonia (R04125, EC 2.1.2.10). Catalysed by glycine cleavage system T protein (aminomethyltransferase): gcvT (RB602_10060).
Step 3: Dihydrolipoylprotein => Lipoylprotein. Dihydrolipoylprotein + NAD+ <=> Lipoylprotein + NADH + H+ (R03815, EC 1.8.1.4). Catalysed by dihydrolipoyl dehydrogenase: lpdA (RB602_05940), lpdA (RB602_09090).
Step 4: From the substrate of step 2: Glycine + Tetrahydrofolate => Ammonia + 5,10-Methylenetetrahydrofolate. Glycine + Tetrahydrofolate + NAD+ <=> 5,10-Methylenetetrahydrofolate + Ammonia + CO2 + NADH + H+ (R01221, EC 1.4.1.27). Catalysed by glycine cleavage system P protein (glycine dehydrogenase) subunit 1: gcvPA; dihydrolipoyl dehydrogenase: lpdA; glycine cleavage system T protein (aminomethyltransferase): gcvT; glycine cleavage system H protein: gcvH (RB602_10055).

## Serine biosynthesis, glycerate-3P => serine (module M00020, partly present)
Step 1: 3-Phospho-D-glycerate => 3-Phosphonooxypyruvate. 3-Phospho-D-glycerate + NAD+ <=> 3-Phosphonooxypyruvate + NADH + H+ (R01513, EC 1.1.1.95). Catalysed by D-3-phosphoglycerate dehydrogenase / 2-oxoglutarate reductase: serA (RB602_05225).
Step 2: 3-Phosphonooxypyruvate => O-Phospho-L-serine. Reaction R04173.
Step 3: O-Phospho-L-serine => L-Serine. O-Phospho-L-serine + H2O <=> L-Serine + Orthophosphate (R00582, EC 3.1.3.3). Catalysed by phosphoserine phosphatase: serB (RB602_10620).

## Propanoyl-CoA metabolism, propanoyl-CoA => succinyl-CoA (module M00741, partly present)
Step 1: Propanoyl-CoA => (S)-Methylmalonyl-CoA. Reaction R01859.
Step 2: (S)-Methylmalonyl-CoA => (R)-Methylmalonyl-CoA. (R)-Methylmalonyl-CoA <=> (S)-Methylmalonyl-CoA (R02765, EC 5.1.99.1). Catalysed by methylmalonyl-CoA/ethylmalonyl-CoA epimerase: mce (RB602_09010).
Step 3: (R)-Methylmalonyl-CoA <=> Succinyl-CoA (R00833, EC 5.4.99.2). Catalysed by methylmalonyl-CoA mutase: scpA (RB602_09020).

## Further reactions
* Acetyl-CoA => Malonyl-CoA. ATP + Acetyl-CoA + HCO3- <=> ADP + Orthophosphate + Malonyl-CoA (R00742, EC 6.4.1.2). Catalysed by acetyl-CoA carboxylase carboxyl transferase subunit beta: accD (RB602_08140).
* Succinate <=> Fumarate. Quinone + Succinate <=> Hydroquinone + Fumarate (R02164, EC 1.3.5.1). Catalysed by succinate dehydrogenase flavoprotein subunit: sdhA (RB602_07255); succinate dehydrogenase cytochrome b subunit: sdhC (RB602_07245); succinate dehydrogenase membrane anchor subunit: sdhD (RB602_07250).
* Acetoacetyl-CoA <=> Acetyl-CoA. 2 Acetyl-CoA <=> CoA + Acetoacetyl-CoA (R00238, EC 2.3.1.9). Catalysed by acetyl-CoA C-acetyltransferase: RB602_03790, RB602_06085.
* Succinate <=> Succinyl-CoA. ATP + Succinate + CoA <=> ADP + Orthophosphate + Succinyl-CoA (R00405, EC 6.2.1.5). Catalysed by succinyl-CoA synthetase alpha subunit: sucD (RB602_05960); succinyl-CoA synthetase beta subunit: sucC (RB602_03190).
* Acetoacetyl-CoA <=> (R)-3-Hydroxybutanoyl-CoA. (R)-3-Hydroxybutanoyl-CoA + NADP+ <=> Acetoacetyl-CoA + NADPH + H+ (R01977, EC 1.1.1.36). Catalysed by acetoacetyl-CoA reductase: phbB (RB602_03600).
* (2S)-Ethylmalonyl-CoA <=> (2R)-Ethylmalonyl-CoA (R09979, EC 5.1.99.1). Catalysed by methylmalonyl-CoA/ethylmalonyl-CoA epimerase: mce.
* Glycine => L-Serine. 5,10-Methylenetetrahydrofolate + Glycine + H2O <=> Tetrahydrofolate + L-Serine (R00945, EC 2.1.2.1). Catalysed by glycine hydroxymethyltransferase: glyA (RB602_04520).
* Acetate => Acetyl-CoA. ATP + Acetate + CoA <=> AMP + Diphosphate + Acetyl-CoA (R00235, EC 6.2.1.1). Catalysed by acetyl-CoA synthetase: acs (RB602_14060).
* 10-Formyltetrahydrofolate => 5,10-Methenyltetrahydrofolate. 5,10-Methenyltetrahydrofolate + H2O <=> 10-Formyltetrahydrofolate + H+ (R01655, EC 3.5.4.9). Catalysed by methylenetetrahydrofolate dehydrogenase (NADP+) / methenyltetrahydrofolate cyclohydrolase: folD (RB602_02750).
* 5,10-Methenyltetrahydrofolate => 5,10-Methylenetetrahydrofolate. 5,10-Methylenetetrahydrofolate + NADP+ <=> 5,10-Methenyltetrahydrofolate + NADPH (R01220, EC 1.5.1.5). Catalysed by methylenetetrahydrofolate dehydrogenase (NADP+) / methenyltetrahydrofolate cyclohydrolase: folD.
* 5,10-Methylenetetrahydrofolate => 5-Methyltetrahydrofolate. 5-Methyltetrahydrofolate + NAD+ <=> 5,10-Methylenetetrahydrofolate + NADH + H+ (R07168, EC 1.5.1.54). Catalysed by methylenetetrahydrofolate reductase (NADH): metF (RB602_03475).
* 3-Oxopropanoate => Acetyl-CoA. 3-Oxopropanoate + CoA + NAD+ <=> Acetyl-CoA + CO2 + NADH + H+ (R00705, EC 1.2.1.18, 1.2.1.27). Catalysed by malonate-semialdehyde dehydrogenase (acetylating) / methylmalonate-semialdehyde dehydrogenase: RB602_10010.
* 3-Oxopropanoate => Acetyl-CoA. 3-Oxopropanoate + CoA + NADP+ <=> Acetyl-CoA + CO2 + NADPH + H+ (R00706, EC 1.2.1.18). Catalysed by malonate-semialdehyde dehydrogenase (acetylating) / methylmalonate-semialdehyde dehydrogenase: RB602_10010.
* Oxaloacetate => Phosphoenolpyruvate. ATP + Oxaloacetate <=> ADP + Phosphoenolpyruvate + CO2 (R00341, EC 4.1.1.49). Catalysed by phosphoenolpyruvate carboxykinase (ATP): RB602_07935.
* Citrate <=> Isocitrate (R01324, EC 4.2.1.3). Catalysed by aconitate hydratase A / 2-methylisocitrate dehydratase: acnA (RB602_05650).
* L-Serine => O-Acetyl-L-serine. L-Serine + Acetyl-CoA <=> O-Acetyl-L-serine + CoA (R00586, EC 2.3.1.30). Catalysed by serine O-acetyltransferase: epsC (RB602_10295).
* (Z)-But-2-ene-1,2,3-tricarboxylate <=> (2S,3R)-3-Hydroxybutane-1,2,3-tricarboxylate. (2S,3R)-3-Hydroxybutane-1,2,3-tricarboxylate <=> (Z)-But-2-ene-1,2,3-tricarboxylate + H2O (R04425, EC 4.2.1.99). Catalysed by aconitate hydratase A / 2-methylisocitrate dehydratase: acnA.
* Isocitrate => Glyoxylate. Isocitrate <=> Succinate + Glyoxylate (R00479, EC 4.1.3.1). Catalysed by isocitrate/methylisocitrate lyase: aceA (RB602_07305).
* Pyruvate => Acetyl-CoA. Pyruvate + CoA + NAD+ <=> Acetyl-CoA + CO2 + NADH + H+ (R00209, EC 1.2.1.104). Catalysed by pyruvate dehydrogenase E1 component subunit alpha: pdhA (RB602_09455); dihydrolipoyl dehydrogenase: lpdA.
* 2-Oxoglutarate => Succinyl-CoA. 2-Oxoglutarate + CoA + NAD+ <=> Succinyl-CoA + CO2 + NADH + H+ (R08549, EC 1.2.1.105). Catalysed by 2-oxoglutarate dehydrogenase E1 component: RB602_05955; dihydrolipoyl dehydrogenase: lpdA; 2-oxoglutarate dehydrogenase E2 component (dihydrolipoamide succinyltransferase): odhB (RB602_05950).
* alpha-D-Glucose 6-phosphate <=> beta-D-Fructose 6-phosphate (R02740, EC 5.3.1.9). Catalysed by glucose-6-phosphate isomerase: pgi.

## Modules complete in this genome
* Cysteine biosynthesis, serine => cysteine (M00021)
* Citrate cycle, first carbon oxidation, oxaloacetate => 2-oxoglutarate (M00010)
* Citrate cycle, second carbon oxidation, 2-oxoglutarate => oxaloacetate (M00011)
* Glyoxylate cycle (M00012)
* Glycolysis, core module involving three-carbon compounds (M00002)
* Pentose phosphate pathway, non-oxidative phase, fructose-6P => ribose-5P (M00007)
* Entner-Doudoroff pathway, glucose-6P => glyceraldehyde-3P + pyruvate (M00008)
* CAM (Crassulacean acid metabolism), dark (M00168)
